Organism: Bos taurus
Category: Metabolite Pathway / Metabolic
Propagated by homology from SMP0033929

Summary
A triglyceride (TG, triacylglycerol, TAG, or triacylglyceride) is an ester derived from glycerol and three fatty acids. Triglycerides are the main constituents of body fat in humans and other animals, as well as vegetable fat. They are also present in the blood to enable the bidirectional transference of adipose fat and blood glucose from the liver, and are a major component of human skin oils. (Wikipedia) De novo biosynthesis of triglycerides is also known as the phosphatidic acid pathway, and it is mainly associated with the liver and adipose tissue. All membrane-localized enzymes are coloured dark green in the image. First, dihydroxyacetone phosphate (or glycerone phosphate) from glycolysis is used by the cytosolic enzyme glycerol-3-phosphate dehydrogenase [NAD(+)] to synthesize sn-glycerol 3-phosphate. Second, the mitochondrial outer membrane enzyme glycerol-3-phosphate acyltransferase esterifies an acyl-group to the sn-1 position of sn-glycerol 3-phosphate to form 1-acyl-sn-glycerol 3-phosphate (lysophosphatidic acid or LPA). The next three steps are localized to the endoplasmic reticulum membrane. The enzyme 1-acyl-sn-glycerol-3-phosphate acyltransferase converts LPA into phosphatidic acid (1,2-diacyl-sn-glycerol 3-phosphate) by esterifying an acyl-group to the sn-2 position of the glycerol backbone. Next, magnesium-dependent phosphatidate phosphatase catalyzes the conversion of phosphatidic acid into diacylglycerol. Last, the enzyme diacylglycerol O-acyltransferase synthesizes triacylglycerol from diacylglycerol and a fatty acyl-CoA.

Proteins
Glycerol-3-phosphate dehydrogenase [NAD(+)], cytoplasmic (GPD1, Q5EA88)

Metabolites
Anteisotridecanoyl-CoA; Coenzyme A; DG(20:0/a-13:0/0:0); Dihydroxyacetone phosphate; Eicosanoyl-CoA; Glycerol 3-phosphate; Hydrogen Ion; LysoPA(20:0/0:0); NAD; NADH; PA(20:0/a-13:0); Pentadecanoyl-CoA; Phosphate; TG(20:0/a-13:0/15:0); Water

Reactions among these elements
1. Dihydroxyacetone phosphate + NADH => Glycerol 3-phosphate + NAD; catalysed by Glycerol-3-phosphate dehydrogenase [NAD(+)], cytoplasmic (GPD1)
2. Eicosanoyl-CoA + Glycerol 3-phosphate => Coenzyme A + LysoPA(20:0/0:0); catalysed by Glycerol-3-phosphate acyltransferase (GNPAT)
3. LysoPA(20:0/0:0) + Anteisotridecanoyl-CoA => Coenzyme A + PA(20:0/a-13:0); catalysed by 1-Acyl-sn-glycerol-3-phosphate acyltransferase (AGPAT1)
4. PA(20:0/a-13:0) + Water => DG(20:0/a-13:0/0:0) + Phosphate; catalysed by Phosphatidate phosphatase
5. DG(20:0/a-13:0/0:0) + Pentadecanoyl-CoA => TG(20:0/a-13:0/15:0) + Coenzyme A; catalysed by Diacylglycerol O-acyltransferase

References
PMID 16305752, PMID 16276094, PMID 11860120, PMID 19393038, PMID 11827942, PMID 12077321

Pathway: De Novo Triacylglycerol Biosynthesis TG(20:0/a-13:0/15:0) (SMP0159760)